One subsystem of AGORA2 Staphylococcus aureus subsp aureus CBD 635, a genome-scale metabolic model of Staphylococcus aureus subsp aureus CBD 635, version 2.01: 11 reactions and 12 genes.

reaction | equation | compartment | EC | gene rule | PMID
adenylsuccinate lyase | N6-(1,2-Dicarboxyethyl)-AMP <-> AMP + Fumarate | cytosol | 4.3.2.2 | L230_RS20610 | -
adenylosuccinate lyase | (S)-2-[5-Amino-1-(5-phospho-D-ribosyl)imidazole-4-carboxamido]succinate <-> 5-Amino-1-(5-Phospho-D-ribosyl)imidazole-4-carboxamide + Fumarate | cytosol | 4.3.2.2 | L230_RS20610 | -
Phosphoribosylaminoimidazolecarboxamide Formyltransferase | 10-Formyltetrahydrofolate + 5-Amino-1-(5-Phospho-D-ribosyl)imidazole-4-carboxamide <-> 5-Formamido-1-(5-phospho-D-ribosyl)imidazole-4-carboxamide + 5,6,7,8-Tetrahydrofolate | cytosol | 2.1.2.3 | 1331008.3.2427_12.peg | -
IMP Cyclohydrolase | H2O + IMP <-> 5-Formamido-1-(5-phospho-D-ribosyl)imidazole-4-carboxamide | cytosol | 2.1.2.3, 3.5.4.10 | 1331008.3.2427_12.peg | -
Glutamine Phosphoribosyldiphosphate Amidotransferase | L-glutamine + H2O + 5-Phospho-alpha-D-ribose 1-diphosphate -> L-glutamate + Diphosphate + 5-Phospho-beta-D-ribosylamine | cytosol | 2.4.2.14 | 1331008.3.2430.peg | -
phosphoribosylglycinamide synthetase | ATP + Glycine + 5-Phospho-beta-D-ribosylamine -> ADP + N1-(5-Phospho-D-ribosyl)glycinamide + H+ + phosphate | cytosol | 6.3.4.13 | 1331008.3.2426.peg | -
phosphoribosylglycinamide formyltransferase, irreversible | 10-Formyltetrahydrofolate + N1-(5-Phospho-D-ribosyl)glycinamide -> N2-Formyl-N1-(5-phospho-D-ribosyl)glycinamide + H+ + 5,6,7,8-Tetrahydrofolate | cytosol | 2.1.2.2 | 1331008.3.2428_3.peg | -
Phosphoribosylformylglycinamidine Synthase | ATP + N2-Formyl-N1-(5-phospho-D-ribosyl)glycinamide + L-glutamine + H2O -> ADP + 2-(Formamido)-N1-(5-phospho-D-ribosyl)acetamidine + L-glutamate + H+ + phosphate | cytosol | 6.3.5.3 | 1331008.3.2431_5.peg or 1331008.3.2432_6.peg or 1331008.3.2433_7.peg | -
phosphoribosylaminoimidazole synthase | ATP + 2-(Formamido)-N1-(5-phospho-D-ribosyl)acetamidine -> ADP + 5-amino-1-(5-phospho-D-ribosyl)imidazole + 2 H+ + phosphate | cytosol | 6.3.3.1 | 1331008.3.2429_8.peg | -
Phosphoribosylaminoimidazole carboxylase | 5-amino-1-(5-phospho-D-ribosyl)imidazole + ATP + Bicarbonate -> 5-amino-1-(5-phospho-D-ribosyl)imidazole-4-carboxylate + ADP + H+ + phosphate | cytosol | 4.1.1.21 | 1331008.3.2435_15.peg or 1331008.3.2436_22.peg | -
phosphoribosylaminoimidazolesuccinocarboxamide synthase | 5-amino-1-(5-phospho-D-ribosyl)imidazole-4-carboxylate + L-aspartate + ATP -> (S)-2-[5-Amino-1-(5-phospho-D-ribosyl)imidazole-4-carboxamido]succinate + ADP + H+ + phosphate | cytosol | 6.3.2.6 | 1331008.3.2434_10.peg | -

Genes: L230_RS20610, 1331008.3.2427_12.peg, 1331008.3.2435_15.peg, 1331008.3.2436_22.peg, 1331008.3.2428_3.peg, 1331008.3.2430.peg, 1331008.3.2426.peg, 1331008.3.2429_8.peg, 1331008.3.2434_10.peg, 1331008.3.2431_5.peg, 1331008.3.2432_6.peg, 1331008.3.2433_7.peg

Subsystem: Purine synthesis